One subsystem of Lactobacillus harbinensis strain BM-LH14723 (Tjmoutinho/Lactobacillus), a genome-scale metabolic model of Schleiferilactobacillus harbinensis: 16 reactions and 23 genes.
The model file names no subsystems; reactions are grouped by the subsystem or pathway that their identifiers have in BiGG, VMH, KEGG or MetaCyc, so a group may be only a fragment of its pathway.

reaction | equation | compartment | EC | gene rule | PMID
ATP:L-aspartate 4-phosphotransferase | ATP + L-Aspartate <=> ADP + 4-Phospho-L-aspartate | cytosol | 2.7.2.4 | 304207_._4_._peg_._2649 | -
L-Aspartate-4-semialdehyde:NADP+ oxidoreductase (phosphorylating) | NADPH + H+ + 4-Phospho-L-aspartate => NADP + Phosphate + L-Aspartate4-semialdehyde | cytosol | 1.2.1.11 | 304207_._4_._peg_._2646 or 304207_._4_._peg_._2646 | -
L-Homoserine:NAD+ oxidoreductase | NAD + L-Homoserine <=> NADH + H+ + L-Aspartate4-semialdehyde | cytosol | 1.1.1.3 | 304207_._4_._peg_._2647 or 304207_._4_._peg_._2647 | -
L-Homoserine:NADP+ oxidoreductase | NADP + L-Homoserine <=> NADPH + H+ + L-Aspartate4-semialdehyde | cytosol | 1.1.1.3 | 304207_._4_._peg_._2647 or 304207_._4_._peg_._2647 | -
ATP:(R)-glycerate 3-phosphotransferase | ATP + Glycerate <=> ADP + H+ + 3-Phosphoglycerate | cytosol | 2.7.1.31 | (304207_._4_._peg_._153 or 304207_._4_._peg_._1757) or 304207_._4_._peg_._2321 | -
3-Phospho-D-glycerate:NAD+ 2-oxidoreductase | NAD + 3-Phosphoglycerate <=> NADH + H+ + 3-Phosphonooxypyruvate | cytosol | 1.1.1.95 | 304207_._4_._peg_._1285 or 304207_._4_._peg_._455 | -
D-Glycerate:NADP+ 2-oxidoreductase | NADP + Glycerate <=> NADPH + H+ + Hydroxypyruvate | cytosol | 1.1.1.79, 1.1.1.81 | 304207_._4_._peg_._1901 or 304207_._4_._peg_._1901 | -
D-Glycerate:NAD+ 2-oxidoreductase | NAD + Glycerate <=> NADH + H+ + Hydroxypyruvate | cytosol | 1.1.1.26, 1.1.1.29, 1.1.1.81 | 304207_._4_._peg_._1901 or 304207_._4_._peg_._1901 or 304207_._4_._peg_._1901 | -
rxn12191 | NADP + Choline <=> NADPH + H+ + Betaine aldehyde | cytosol | 1.1.1.-, 1.1.1.1 | 304207_._4_._peg_._1973 or 304207_._4_._peg_._1996 or 304207_._4_._peg_._2226 or 304207_._4_._peg_._358 or 304207_._4_._peg_._700 | -
choline dehydrogenase | NAD + Choline <=> NADH + H+ + Betaine aldehyde | cytosol | 1.1.1.1 | 304207_._4_._peg_._1973 or 304207_._4_._peg_._1996 or 304207_._4_._peg_._2226 or 304207_._4_._peg_._358 or 304207_._4_._peg_._700 | -
D-serine ammonia-lyase | D-Serine => NH3 + Pyruvate | cytosol | 4.3.1.18 | 304207_._4_._peg_._2338 | -
S-Adenosyl-L-methionine:glycine N-methyltransferase | S-Adenosyl-homocysteine + H+ + Sarcosine => S-Adenosyl-L-methionine + Glycine | cytosol | 2.1.1.156, 2.1.1.162, 2.1.1.20 | - | -
5,10-Methylenetetrahydrofolate:glycine hydroxymethyltransferase | H2O + Glycine + 5-10-Methylenetetrahydrofolate <=> L-Serine + Tetrahydrofolate | cytosol | 2.1.2.1 | 304207_._4_._peg_._2469 | -
L-serine ammonia-lyase | L-Serine => NH3 + Pyruvate | cytosol | 4.2.1.13, 4.3.1.17, 4.3.1.19 | 304207_._4_._peg_._1793 and 304207_._4_._peg_._1794 | -
L-serine hydro-lyase [adding 1-C-(indol-3-yl)glycerol 3-phosphate; L-tryptophan and glyceraldehyde-3-phosphate-forming] | L-Serine + Indoleglycerol phosphate => H2O + L-Tryptophan + Glyceraldehyde3-phosphate | cytosol | 4.2.1.20 | (304207_._4_._peg_._43 or 304207_._4_._peg_._492) and (304207_._4_._peg_._44 or 304207_._4_._peg_._493) | -
S-aminomethyldihydrolipoylprotein:(6S)-tetrahydrofolate aminomethyltransferase (ammonia-forming) | Tetrahydrofolate + S-Aminomethyldihydrolipoylprotein => NH3 + 5-10-Methylenetetrahydrofolate + Dihydrolipolprotein | cytosol | 2.1.2.10 | 304207_._4_._peg_._2040 | -

Subsystem: Glycine, serine and threonine metabolism